Pathway: Biosynthesis of secondary metabolites - Saccharolobus solfataricus SARC-B (part 1 of 2)
KEGG pathway ssol01110
Organism: Saccharolobus solfataricus SARC-B (Prokaryotes > Archaea > Thermoproteota > Saccharolobus)
Derived from the reference map by orthology, which does not show that the pathway is active here.
Class: Pathway map

## Shikimate pathway, phosphoenolpyruvate + erythrose-4P => chorismate (module M00022, complete in this genome)
1) Phosphoenolpyruvate + D-Erythrose 4-phosphate <=> 2-Dehydro-3-deoxy-D-arabino-heptonate 7-phosphate. Phosphoenolpyruvate + D-Erythrose 4-phosphate + H2O <=> 2-Dehydro-3-deoxy-D-arabino-heptonate 7-phosphate + Orthophosphate (R01826, EC 2.5.1.54). Catalysed by 3-deoxy-7-phosphoheptulonate synthase: aroF (SULB_1323).
2) 2-Dehydro-3-deoxy-D-arabino-heptonate 7-phosphate <=> 3-Dehydroquinate. 2-Dehydro-3-deoxy-D-arabino-heptonate 7-phosphate <=> 3-Dehydroquinate + Orthophosphate (R03083, EC 4.2.3.4). Catalysed by 3-dehydroquinate synthase: SULB_1324.
3) 3-Dehydroquinate <=> 3-Dehydroshikimate. 3-Dehydroquinate <=> 3-Dehydroshikimate + H2O (R03084, EC 4.2.1.10). Catalysed by 3-dehydroquinate dehydratase I: SULB_1329.
4) 3-Dehydroshikimate <=> Shikimate. Shikimate + NADP+ <=> 3-Dehydroshikimate + NADPH + H+ (R02413, EC 1.1.1.25). Catalysed by shikimate dehydrogenase: SULB_1325.
5) Shikimate <=> Shikimate 3-phosphate. ATP + Shikimate <=> ADP + Shikimate 3-phosphate (R02412, EC 2.7.1.71). Catalysed by shikimate kinase: SULB_1327.
6) Shikimate 3-phosphate <=> 5-O-(1-Carboxyvinyl)-3-phosphoshikimate. Phosphoenolpyruvate + Shikimate 3-phosphate <=> Orthophosphate + 5-O-(1-Carboxyvinyl)-3-phosphoshikimate (R03460, EC 2.5.1.19). Catalysed by 3-phosphoshikimate 1-carboxyvinyltransferase: aroA (SULB_1328).
7) 5-O-(1-Carboxyvinyl)-3-phosphoshikimate <=> Chorismate. 5-O-(1-Carboxyvinyl)-3-phosphoshikimate <=> Chorismate + Orthophosphate (R01714, EC 4.2.3.5). Catalysed by chorismate synthase: SULB_1326.

## C5 isoprenoid biosynthesis, mevalonate pathway (module M00095, complete in this genome)
1) Acetyl-CoA <=> Acetoacetyl-CoA. 2 Acetyl-CoA <=> CoA + Acetoacetyl-CoA (R00238, EC 2.3.1.16, 2.3.1.9). Catalysed by acetyl-CoA C-acetyltransferase: SULB_0181, SULB_0431, SULB_0501, SULB_0670, SULB_1636, SULB_2803, SULB_2804; acetyl-CoA acyltransferase: SULB_0301.
2) Acetoacetyl-CoA + Acetyl-CoA <=> (S)-3-Hydroxy-3-methylglutaryl-CoA. (S)-3-Hydroxy-3-methylglutaryl-CoA + CoA <=> Acetyl-CoA + H2O + Acetoacetyl-CoA (R01978, EC 2.3.3.10). Catalysed by hydroxymethylglutaryl-CoA synthase: SULB_1635.
3) (S)-3-Hydroxy-3-methylglutaryl-CoA <=> (R)-Mevalonate. (R)-Mevalonate + CoA + 2 NADP+ <=> (S)-3-Hydroxy-3-methylglutaryl-CoA + 2 NADPH + 2 H+ (R02082, EC 1.1.1.34). Catalysed by hydroxymethylglutaryl-CoA reductase (NADPH): hmgA (SULB_1638).
4) (R)-Mevalonate <=> (R)-5-Phosphomevalonate. ATP + (R)-Mevalonate <=> ADP + (R)-5-Phosphomevalonate (R02245, EC 2.7.1.36). Catalysed by mevalonate kinase: mvk (SULB_1401).
5) (R)-5-Phosphomevalonate <=> (R)-5-Diphosphomevalonate. ATP + (R)-5-Phosphomevalonate <=> ADP + (R)-5-Diphosphomevalonate (R03245, EC 2.7.4.2). Catalysed by phosphomevalonate kinase: SULB_0775.
6) (R)-5-Diphosphomevalonate <=> Isopentenyl diphosphate. ATP + (R)-5-Diphosphomevalonate <=> ADP + Orthophosphate + Isopentenyl diphosphate + CO2 (R01121, EC 4.1.1.33). Catalysed by diphosphomevalonate decarboxylase: mvaD (SULB_0776).
7) Isopentenyl diphosphate <=> Dimethylallyl diphosphate (R01123, EC 5.3.3.2). Catalysed by isopentenyl-diphosphate Delta-isomerase: SULB_1081.

## Tryptophan biosynthesis, chorismate => tryptophan (module M00023, complete in this genome)
1) Chorismate <=> Anthranilate. Chorismate + Ammonia <=> Anthranilate + Pyruvate + H2O (R00985, EC 4.1.3.27). Catalysed by anthranilate synthase component I: SULB_1906; anthranilate synthase component II: SULB_1907. Alternatively: Chorismate + L-Glutamine <=> Anthranilate + Pyruvate + L-Glutamate (R00986, EC 4.1.3.27). Catalysed by anthranilate synthase component I: SULB_1906; anthranilate synthase component II: SULB_1907.
2) Anthranilate <=> N-(5-Phospho-D-ribosyl)anthranilate. N-(5-Phospho-D-ribosyl)anthranilate + Diphosphate <=> Anthranilate + 5-Phospho-alpha-D-ribose 1-diphosphate (R01073, EC 2.4.2.18). Catalysed by anthranilate phosphoribosyltransferase: trpD (SULB_1904).
3) N-(5-Phospho-D-ribosyl)anthranilate <=> 1-(2-Carboxyphenylamino)-1-deoxy-D-ribulose 5-phosphate (R03509, EC 5.3.1.24). Catalysed by phosphoribosylanthranilate isomerase: SULB_1905.
4) 1-(2-Carboxyphenylamino)-1-deoxy-D-ribulose 5-phosphate <=> Indoleglycerol phosphate. 1-(2-Carboxyphenylamino)-1-deoxy-D-ribulose 5-phosphate <=> Indoleglycerol phosphate + CO2 + H2O (R03508, EC 4.1.1.48). Catalysed by indole-3-glycerol phosphate synthase: trpC (SULB_1908).
5) Indoleglycerol phosphate <=> L-Tryptophan. L-Serine + Indoleglycerol phosphate <=> L-Tryptophan + D-Glyceraldehyde 3-phosphate + H2O (R02722, EC 4.2.1.20). Catalysed by tryptophan synthase alpha chain: SULB_1903; tryptophan synthase beta chain: SULB_1902, SULB_2145.

## Threonine biosynthesis, aspartate => homoserine => threonine (module M00018, complete in this genome)
1) L-Aspartate <=> 4-Phospho-L-aspartate. ATP + L-Aspartate <=> ADP + 4-Phospho-L-aspartate (R00480, EC 2.7.2.4). Catalysed by aspartate kinase: SULB_1894.
2) 4-Phospho-L-aspartate <=> L-Aspartate 4-semialdehyde. L-Aspartate 4-semialdehyde + Orthophosphate + NADP+ <=> 4-Phospho-L-aspartate + NADPH + H+ (R02291, EC 1.2.1.11). Catalysed by aspartate-semialdehyde dehydrogenase: asd (SULB_1893).
3) L-Aspartate 4-semialdehyde <=> L-Homoserine. L-Homoserine + NAD+ <=> L-Aspartate 4-semialdehyde + NADH + H+ (R01773, EC 1.1.1.3). Catalysed by homoserine dehydrogenase: SULB_1744. Alternatively: L-Homoserine + NADP+ <=> L-Aspartate 4-semialdehyde + NADPH + H+ (R01775, EC 1.1.1.3). Catalysed by homoserine dehydrogenase: SULB_1744.
4) L-Homoserine <=> O-Phospho-L-homoserine. ATP + L-Homoserine <=> ADP + O-Phospho-L-homoserine (R01771, EC 2.7.1.39). Catalysed by homoserine kinase: SULB_0172.
5) O-Phospho-L-homoserine <=> L-Threonine. O-Phospho-L-homoserine + H2O <=> L-Threonine + Orthophosphate (R01466, EC 4.2.3.1). Catalysed by threonine synthase: SULB_1516, SULB_1895.

## Lycopene biosynthesis, geranylgeranyl-PP => lycopene (module M00097, complete in this genome)
1) Geranylgeranyl diphosphate <=> Prephytoene diphosphate. 2 Geranylgeranyl diphosphate <=> Diphosphate + Prephytoene diphosphate (R02065, EC 2.5.1.32). Catalysed by 15-cis-phytoene synthase: SULB_0696.
2) Prephytoene diphosphate <=> 15-cis-Phytoene. Prephytoene diphosphate <=> Diphosphate + 15-cis-Phytoene (R04218, EC 2.5.1.32). Catalysed by 15-cis-phytoene synthase: SULB_0696.
3) 15-cis-Phytoene <=> 15,9'-dicis-Phytofluene. Reaction R09653. No gene is listed for this step.
4) 15,9'-dicis-Phytofluene <=> 9,15,9'-tricis-zeta-Carotene. Reaction R09654. No gene is listed for this step.
5) 9,15,9'-tricis-zeta-Carotene <=> 9,9'-dicis-zeta-Carotene. Reaction R09655. No gene is listed for this step.
6) 9,9'-dicis-zeta-Carotene <=> 7,9,9'-tricis-Neurosporene. Reaction R09656. No gene is listed for this step.
7) 7,9,9'-tricis-Neurosporene <=> 7,9,7',9'-tetracis-Lycopene. Reaction R09658. No gene is listed for this step.
8) 7,9,7',9'-tetracis-Lycopene <=> Lycopene. Reaction R07512. No gene is listed for this step.
9) From the product of step 2: 15-cis-Phytoene <=> all-trans-Phytofluene. 15-cis-Phytoene + Acceptor <=> all-trans-Phytofluene + Reduced acceptor (R09692, EC 1.3.99.28, 1.3.99.29, 1.3.99.31). Catalysed by phytoene desaturase: SULB_0698.
10) all-trans-Phytofluene <=> all-trans-zeta-Carotene. all-trans-Phytofluene + Acceptor <=> all-trans-zeta-Carotene + Reduced acceptor (R04787, EC 1.3.99.28, 1.3.99.29, 1.3.99.31). Catalysed by phytoene desaturase: SULB_0698.
11) all-trans-zeta-Carotene <=> all-trans-Neurosporene. all-trans-zeta-Carotene + Reduced acceptor + Oxygen <=> all-trans-Neurosporene + 2 H2O + Acceptor (R04798, EC 1.3.99.26, 1.3.99.28, 1.3.99.31). Catalysed by phytoene desaturase: SULB_0698.
12) all-trans-Neurosporene <=> Lycopene. all-trans-Neurosporene + Reduced acceptor + Oxygen <=> Lycopene + Acceptor + 2 H2O (R04800, EC 1.3.99.26, 1.3.99.31). Catalysed by phytoene desaturase: SULB_0698.

## Leucine biosynthesis, 2-oxoisovalerate => 2-oxoisocaproate (module M00432, complete in this genome)
1) 3-Methyl-2-oxobutanoic acid + Acetyl-CoA <=> alpha-Isopropylmalate. alpha-Isopropylmalate + CoA <=> Acetyl-CoA + 3-Methyl-2-oxobutanoic acid + H2O (R01213, EC 2.3.3.13). Catalysed by 2-isopropylmalate synthase: SULB_0207, SULB_1140, lysS (SULB_1990).
2) alpha-Isopropylmalate <=> (2R,3S)-3-Isopropylmalate. alpha-Isopropylmalate <=> 2-Isopropylmaleate + H2O (R03968, EC 4.2.1.33). Catalysed by 3-isopropylmalate/(R)-2-methylmalate dehydratase large subunit: SULB_0266; 3-isopropylmalate/(R)-2-methylmalate dehydratase small subunit: SULB_0265. Then: (2R,3S)-3-Isopropylmalate <=> 2-Isopropylmaleate + H2O (R04001, EC 4.2.1.33). Catalysed by 3-isopropylmalate/(R)-2-methylmalate dehydratase large subunit: SULB_0266; 3-isopropylmalate/(R)-2-methylmalate dehydratase small subunit: SULB_0265.
3) (2R,3S)-3-Isopropylmalate => 4-Methyl-2-oxopentanoate. (2R,3S)-3-Isopropylmalate + NAD+ <=> (2S)-2-Isopropyl-3-oxosuccinate + NADH + H+ (R04426, EC 1.1.1.85). Catalysed by 3-isopropylmalate dehydrogenase: SULB_1808. Then: 4-Methyl-2-oxopentanoate + CO2 <=> (2S)-2-Isopropyl-3-oxosuccinate (R01652). Non-enzymatic.

## dTDP-L-Rha biosynthesis, Glc-1P => dTDP-L-Rha (module M00793, complete in this genome)
1) D-Glucose 1-phosphate <=> dTDP-glucose. dTTP + D-Glucose 1-phosphate <=> Diphosphate + dTDP-glucose (R02328, EC 2.7.7.24). Catalysed by glucose-1-phosphate thymidylyltransferase: SULB_1399, SULB_2534; UDP-N-acetylglucosamine diphosphorylase / glucose-1-phosphate thymidylyltransferase / UDP-N-acetylgalactosamine diphosphorylase / glucosamine-1-phosphate N-acetyltransferase / galactosamine-1-phosphate N-acetyltransferase: SULB_1828.
2) dTDP-glucose <=> dTDP-4-oxo-6-deoxy-D-glucose. dTDP-glucose <=> dTDP-4-oxo-6-deoxy-D-glucose + H2O (R06513, EC 4.2.1.46). Catalysed by dTDP-glucose 4,6-dehydratase: SULB_2535, SULB_2570.
3) dTDP-4-oxo-6-deoxy-D-glucose <=> dTDP-4-dehydro-beta-L-rhamnose (R06514, EC 5.1.3.13). Catalysed by dTDP-4-dehydrorhamnose 3,5-epimerase: rfbC (SULB_2532), rfbC (SULB_2751).
4) dTDP-4-dehydro-beta-L-rhamnose <=> dTDP-L-rhamnose. dTDP-L-rhamnose + NADP+ <=> dTDP-4-dehydro-beta-L-rhamnose + NADPH + H+ (R02777, EC 1.1.1.133). Catalysed by dTDP-4-dehydrorhamnose reductase: rfbD (SULB_2533), SULB_2900.

## C10-C20 isoprenoid biosynthesis, bacteria (module M00364, complete in this genome)
1) Dimethylallyl diphosphate + Isopentenyl diphosphate <=> Geranyl diphosphate. Dimethylallyl diphosphate + Isopentenyl diphosphate <=> Diphosphate + Geranyl diphosphate (R01658, EC 2.5.1.1). Catalysed by geranylgeranyl diphosphate synthase, type I: SULB_1080.
2) Geranyl diphosphate + Isopentenyl diphosphate <=> trans,trans-Farnesyl diphosphate. Geranyl diphosphate + Isopentenyl diphosphate <=> Diphosphate + trans,trans-Farnesyl diphosphate (R02003, EC 2.5.1.10). Catalysed by geranylgeranyl diphosphate synthase, type I: SULB_1080.
3) trans,trans-Farnesyl diphosphate + Isopentenyl diphosphate <=> Geranylgeranyl diphosphate. trans,trans-Farnesyl diphosphate + Isopentenyl diphosphate <=> Diphosphate + Geranylgeranyl diphosphate (R02061, EC 2.5.1.29). Catalysed by geranylgeranyl diphosphate synthase, type I: SULB_1080.

## Histidine biosynthesis, PRPP => histidine (module M00026, partly present)
1) 5-Phospho-alpha-D-ribose 1-diphosphate <=> 1-(5-Phospho-D-ribosyl)-ATP. 1-(5-Phospho-D-ribosyl)-ATP + Diphosphate <=> ATP + 5-Phospho-alpha-D-ribose 1-diphosphate (R01071, EC 2.4.2.17). Catalysed by ATP phosphoribosyltransferase: SULB_1686.
2) 1-(5-Phospho-D-ribosyl)-ATP <=> Phosphoribosyl-AMP. 1-(5-Phospho-D-ribosyl)-ATP + H2O <=> Phosphoribosyl-AMP + Diphosphate (R04035, EC 3.6.1.31). Catalysed by phosphoribosyl-ATP pyrophosphohydrolase: hisE (SULB_1691).
3) Phosphoribosyl-AMP <=> 5-(5-Phospho-D-ribosylaminoformimino)-1-(5-phosphoribosyl)-imidazole-4-carboxamide. Phosphoribosyl-AMP + H2O <=> 5-(5-Phospho-D-ribosylaminoformimino)-1-(5-phosphoribosyl)-imidazole-4-carboxamide (R04037, EC 3.5.4.19). Catalysed by phosphoribosyl-AMP cyclohydrolase: hisI (SULB_1693).
4) 5-(5-Phospho-D-ribosylaminoformimino)-1-(5-phosphoribosyl)-imidazole-4-carboxamide <=> N-(5'-Phospho-D-1'-ribulosylformimino)-5-amino-1-(5''-phospho-D-ribosyl)-4-imidazolecarboxamide (R04640, EC 5.3.1.16). Catalysed by phosphoribosylformimino-5-aminoimidazole carboxamide ribotide isomerase: SULB_1687.
5) N-(5'-Phospho-D-1'-ribulosylformimino)-5-amino-1-(5''-phospho-D-ribosyl)-4-imidazolecarboxamide <=> D-erythro-1-(Imidazol-4-yl)glycerol 3-phosphate. N-(5'-Phospho-D-1'-ribulosylformimino)-5-amino-1-(5''-phospho-D-ribosyl)-4-imidazolecarboxamide + L-Glutamine <=> D-erythro-1-(Imidazol-4-yl)glycerol 3-phosphate + 1-(5'-Phosphoribosyl)-5-amino-4-imidazolecarboxamide + L-Glutamate (R04558, EC 4.3.2.10). Catalysed by imidazole glycerol-phosphate synthase subunit HisF: hisF (SULB_1689); imidazole glycerol-phosphate synthase subunit HisH: hisH (SULB_1692).
6) D-erythro-1-(Imidazol-4-yl)glycerol 3-phosphate <=> 3-(Imidazol-4-yl)-2-oxopropyl phosphate. D-erythro-1-(Imidazol-4-yl)glycerol 3-phosphate <=> 3-(Imidazol-4-yl)-2-oxopropyl phosphate + H2O (R03457, EC 4.2.1.19). Catalysed by imidazoleglycerol-phosphate dehydratase: hisBd (SULB_1688).
7) 3-(Imidazol-4-yl)-2-oxopropyl phosphate <=> L-Histidinol phosphate. L-Histidinol phosphate + 2-Oxoglutarate <=> 3-(Imidazol-4-yl)-2-oxopropyl phosphate + L-Glutamate (R03243, EC 2.6.1.9). Catalysed by histidinol-phosphate aminotransferase: SULB_1472, hisC (SULB_1685).
8) L-Histidinol phosphate <=> L-Histidinol. Reaction R03013. No gene is listed for this step.
9) L-Histidinol <=> L-Histidinal. L-Histidinol + NAD+ <=> L-Histidinal + NADH + H+ (R03012, EC 1.1.1.23). Catalysed by histidinol dehydrogenase: hisD (SULB_1690).
10) L-Histidinal <=> L-Histidine. L-Histidinal + H2O + NAD+ <=> L-Histidine + NADH + H+ (R01163, EC 1.1.1.23). Catalysed by histidinol dehydrogenase: hisD.

## Valine/isoleucine biosynthesis, pyruvate => valine / 2-oxobutanoate => isoleucine (module M00019, partly present)
1) Pyruvate <=> (S)-2-Acetolactate. (S)-2-Acetolactate + CO2 <=> 2 Pyruvate (R00226, EC 2.2.1.6). Catalysed by acetolactate synthase I/II/III large subunit: SULB_0982, SULB_1672.
2) (S)-2-Acetolactate <=> 3-Hydroxy-3-methyl-2-oxobutanoic acid (R05071, EC 1.1.1.86). Catalysed by ketol-acid reductoisomerase: ilvC (SULB_1670), ilvC (SULB_2769).
3) 3-Hydroxy-3-methyl-2-oxobutanoic acid <=> (R)-2,3-Dihydroxy-3-methylbutanoate. (R)-2,3-Dihydroxy-3-methylbutanoate + NADP+ <=> 3-Hydroxy-3-methyl-2-oxobutanoic acid + NADPH + H+ (R04440, EC 1.1.1.86). Catalysed by ketol-acid reductoisomerase: ilvC.
  Alternative to steps 2-3: (S)-2-Acetolactate => (R)-2,3-Dihydroxy-3-methylbutanoate. (R)-2,3-Dihydroxy-3-methylbutanoate + NADP+ <=> (S)-2-Acetolactate + NADPH + H+ (R04439, EC 1.1.1.86). Catalysed by ketol-acid reductoisomerase: ilvC.
4) (R)-2,3-Dihydroxy-3-methylbutanoate <=> 3-Methyl-2-oxobutanoic acid. (R)-2,3-Dihydroxy-3-methylbutanoate <=> 3-Methyl-2-oxobutanoic acid + H2O (R04441, EC 4.2.1.9). Catalysed by dihydroxy-acid dehydratase: ilvD (SULB_0886).
5) 3-Methyl-2-oxobutanoic acid <=> L-Valine. Reaction R01214. No gene is listed for this step.
6) New starting compound: 2-Oxobutanoate <=> (S)-2-Aceto-2-hydroxybutanoate. Pyruvate + 2-Oxobutanoate <=> (S)-2-Aceto-2-hydroxybutanoate + CO2 (R08648, EC 2.2.1.6). Catalysed by acetolactate synthase I/II/III large subunit: SULB_0982, SULB_1672.
7) (S)-2-Aceto-2-hydroxybutanoate <=> (R)-3-Hydroxy-3-methyl-2-oxopentanoate (R05069, EC 1.1.1.86). Catalysed by ketol-acid reductoisomerase: ilvC.
8) (R)-3-Hydroxy-3-methyl-2-oxopentanoate <=> (R)-2,3-Dihydroxy-3-methylpentanoate. (R)-2,3-Dihydroxy-3-methylpentanoate + NADP+ <=> (R)-3-Hydroxy-3-methyl-2-oxopentanoate + NADPH + H+ (R05068, EC 1.1.1.86). Catalysed by ketol-acid reductoisomerase: ilvC.
9) (R)-2,3-Dihydroxy-3-methylpentanoate <=> (S)-3-Methyl-2-oxopentanoic acid. (R)-2,3-Dihydroxy-3-methylpentanoate <=> (S)-3-Methyl-2-oxopentanoic acid + H2O (R05070, EC 4.2.1.9). Catalysed by dihydroxy-acid dehydratase: ilvD.
10) (S)-3-Methyl-2-oxopentanoic acid <=> L-Isoleucine. Reaction R02199. No gene is listed for this step.

## C5 isoprenoid biosynthesis, mevalonate pathway, archaea (module M00849, partly present)
1) Acetyl-CoA <=> Acetoacetyl-CoA. Reaction R00238 (SULB_0181, SULB_0431, SULB_0501, SULB_0670, SULB_1636, SULB_2803, SULB_2804, SULB_0301), as in step 1 of module M00095.
2) Acetoacetyl-CoA + Acetyl-CoA <=> (S)-3-Hydroxy-3-methylglutaryl-CoA. Reaction R01978 (SULB_1635), as in step 2 of module M00095.
3) (S)-3-Hydroxy-3-methylglutaryl-CoA <=> (R)-Mevalonate. Reaction R02082 (hmgA), as in step 3 of module M00095.
4) (R)-Mevalonate <=> (R)-5-Phosphomevalonate. Reaction R02245 (mvk), as in step 4 of module M00095.
5) (R)-5-Phosphomevalonate <=> trans-Anhydromevalonate 5-phosphate. Reaction R12894. No gene is listed for this step.
6) trans-Anhydromevalonate 5-phosphate <=> Isopentenyl phosphate. trans-Anhydromevalonate 5-phosphate <=> Isopentenyl phosphate + CO2 (R12895, EC 4.1.1.126). Catalysed by flavin prenyltransferase: SULB_1458.
7) From the product of step 3: (R)-Mevalonate <=> (R)-Mevalonate 3-phosphate. Reaction R10779. No gene is listed for this step.
8) (R)-Mevalonate 3-phosphate <=> (R)-Mevalonate 3,5-bisphosphate. Reaction R10780. No gene is listed for this step.
9) (R)-Mevalonate 3,5-bisphosphate <=> Isopentenyl phosphate. Reaction R10781. No gene is listed for this step.
10) Isopentenyl phosphate <=> Isopentenyl diphosphate. ATP + Isopentenyl phosphate <=> ADP + Isopentenyl diphosphate (R10093, EC 2.7.4.26). Catalysed by isopentenyl phosphate kinase: SULB_1082.
11) Isopentenyl diphosphate <=> Dimethylallyl diphosphate. Reaction R01123 (SULB_1081), as in step 7 of module M00095.

## Siroheme biosynthesis, glutamyl-tRNA => siroheme (module M00846, partly present)
1) L-Glutamyl-tRNA(Glu) <=> (S)-4-Amino-5-oxopentanoate. L-Glutamyl-tRNA(Glu) + NADPH + H+ <=> (S)-4-Amino-5-oxopentanoate + tRNA(Glu) + NADP+ (R04109, EC 1.2.1.70). Catalysed by glutamyl-tRNA reductase: SULB_1197.
2) (S)-4-Amino-5-oxopentanoate <=> 5-Aminolevulinate. 5-Aminolevulinate <=> (S)-4-Amino-5-oxopentanoate (R02272, EC 5.4.3.8). Catalysed by glutamate-1-semialdehyde 2,1-aminomutase: hemL (SULB_1199).
3) 5-Aminolevulinate <=> Porphobilinogen. 2 5-Aminolevulinate <=> Porphobilinogen + 2 H2O (R00036, EC 4.2.1.24). Catalysed by porphobilinogen synthase: hemB (SULB_1198).
4) Porphobilinogen <=> Hydroxymethylbilane. 4 Porphobilinogen + H2O <=> Hydroxymethylbilane + 4 Ammonia (R00084, EC 2.5.1.61). Catalysed by hydroxymethylbilane synthase: hemC (SULB_1200).
5) Hydroxymethylbilane <=> Uroporphyrinogen III. Hydroxymethylbilane <=> Uroporphyrinogen III + H2O (R03165, EC 4.2.1.75). Catalysed by uroporphyrinogen-III synthase: SULB_1201.
6) Uroporphyrinogen III <=> Precorrin 2. 2 S-Adenosyl-L-methionine + Uroporphyrinogen III <=> 2 S-Adenosyl-L-homocysteine + Precorrin 2 (R03194, EC 2.1.1.107). Catalysed by uroporphyrin-III C-methyltransferase: cobA (SULB_0232), cobA (SULB_0699).
7) Precorrin 2 <=> Sirohydrochlorin. Precorrin 2 + NAD+ <=> Sirohydrochlorin + NADH + H+ (R03947, EC 1.3.1.76). Catalysed by precorrin-2 dehydrogenase: SULB_1196.
8) Sirohydrochlorin <=> Siroheme. Reaction R02864. No gene is listed for this step.

## Ornithine-ammonia cycle (module M00978, partly present)
1) Ammonia <=> L-Glutamine. ATP + L-Glutamate + Ammonia <=> ADP + Orthophosphate + L-Glutamine (R00253, EC 6.3.1.2). Catalysed by glutamine synthetase: SULB_0238, glnA (SULB_1385).
2) L-Glutamine <=> Carbamoyl phosphate. 2 ATP + L-Glutamine + HCO3- + H2O <=> 2 ADP + Orthophosphate + L-Glutamate + Carbamoyl phosphate (R00575, EC 6.3.5.5). Catalysed by carbamoyl-phosphate synthase large subunit: carB (SULB_1732); carbamoyl-phosphate synthase small subunit: SULB_1731.
3) Carbamoyl phosphate <=> L-Citrulline. Carbamoyl phosphate + L-Ornithine <=> Orthophosphate + L-Citrulline (R01398, EC 2.1.3.3). Catalysed by ornithine carbamoyltransferase: argF (SULB_1890).
4) L-Citrulline <=> N-(L-Arginino)succinate. ATP + L-Citrulline + L-Aspartate <=> AMP + Diphosphate + N-(L-Arginino)succinate (R01954, EC 6.3.4.5). Catalysed by argininosuccinate synthase: SULB_1729.
5) N-(L-Arginino)succinate <=> L-Arginine. N-(L-Arginino)succinate <=> Fumarate + L-Arginine (R01086, EC 4.3.2.1). Catalysed by argininosuccinate lyase: argH (SULB_1730).
6) L-Arginine <=> CO2 + Ammonia. Reaction R13308. No gene is listed for this step.

## Glyoxylate cycle (module M00012, partly present)
1) Acetyl-CoA + Oxaloacetate <=> Citrate. Citrate + CoA <=> Acetyl-CoA + H2O + Oxaloacetate (R00351, EC 2.3.3.1). Catalysed by citrate synthase: SULB_0395.
2) Citrate <=> cis-Aconitate. Citrate <=> cis-Aconitate + H2O (R01325, EC 4.2.1.3). Catalysed by aconitate hydratase A / 2-methylisocitrate dehydratase: acnA (SULB_2101).
3) cis-Aconitate <=> Isocitrate. Isocitrate <=> cis-Aconitate + H2O (R01900, EC 4.2.1.3). Catalysed by aconitate hydratase A / 2-methylisocitrate dehydratase: acnA.
4) Isocitrate <=> Glyoxylate. Reaction R00479. No gene is listed for this step.
5) Acetyl-CoA + Glyoxylate => (S)-Malate. Reaction R00472 or R00473 then R10612. No gene is listed for this step.
6) (S)-Malate <=> Oxaloacetate. (S)-Malate + NAD+ <=> Oxaloacetate + NADH + H+ (R00342, EC 1.1.1.37). Catalysed by malate dehydrogenase: SULB_0391.

## Trehalose biosynthesis, D-glucose-1P => trehalose (module M00565, partly present)
1) D-Glucose 1-phosphate <=> ADP-glucose. Reaction R00948. No gene is listed for this step.
2) ADP-glucose <=> Amylose. ADP-glucose + Amylose <=> ADP + Amylose (R02421, EC 2.4.1.21). Catalysed by starch synthase: SULB_1998.
3) Amylose <=> Starch. Reaction R02110. No gene is listed for this step.
4) Starch <=> Maltodextrin. Starch + n H2O <=> (n+1) Maltodextrin (R11261, EC 3.2.1.68). Catalysed by isoamylase: glgX (SULB_2829).
5) Maltodextrin <=> 1-alpha-D-[(1->4)-alpha-D-Glucosyl](n-1)-alpha-D-glucopyranoside (R01824, EC 5.4.99.15). Catalysed by (1->4)-alpha-D-glucan 1-alpha-D-glucosylmutase: SULB_2830.
6) 1-alpha-D-[(1->4)-alpha-D-Glucosyl](n-1)-alpha-D-glucopyranoside <=> alpha,alpha-Trehalose. 1-alpha-D-[(1->4)-alpha-D-Glucosyl](n-1)-alpha-D-glucopyranoside + H2O <=> alpha,alpha-Trehalose + Maltodextrin (R11256, EC 3.2.1.141). Catalysed by maltooligosyltrehalose trehalohydrolase: treZ (SULB_2828).

## Phenylalanine biosynthesis, chorismate => phenylpyruvate => phenylalanine (module M00024, partly present)
1) Chorismate <=> Prephenate (R01715, EC 5.4.99.5). Catalysed by chorismate mutase / prephenate dehydrogenase: SULB_1322.
2) Prephenate <=> Phenylpyruvate. Prephenate <=> Phenylpyruvate + H2O + CO2 (R01373, EC 4.2.1.51). Catalysed by prephenate dehydratase: SULB_1264.
3) Phenylpyruvate <=> L-Phenylalanine. L-Phenylalanine + 2-Oxoglutarate <=> Phenylpyruvate + L-Glutamate (R00694, EC 2.6.1.1, 2.6.1.9). Catalysed by aspartate aminotransferase: SULB_1909; histidinol-phosphate aminotransferase: SULB_1472, hisC.

## Heme biosynthesis, archaea, siroheme => heme (module M00847, partly present)
1) Siroheme <=> 12,18-Didecarboxysiroheme. Reaction R12000. No gene is listed for this step.
2) 12,18-Didecarboxysiroheme <=> Fe-coproporphyrin III (R12001). Catalysed by Fe-coproporphyrin III synthase: SULB_2657.
3) Fe-coproporphyrin III <=> Heme. Fe-coproporphyrin III + 2 S-Adenosyl-L-methionine <=> Heme + 2 CO2 + 2 5'-Deoxyadenosine + 2 L-Methionine (R12002, EC 1.3.98.6). Catalysed by AdoMet-dependent heme synthase: SULB_2656.

## Zeaxanthin biosynthesis, lycopene => beta-carotene => zeaxanthin (module M01045, partly present)
1) Lycopene <=> gamma-Carotene. Reaction R05341. No gene is listed for this step.
2) gamma-Carotene <=> beta-Carotene. Reaction R03824. No gene is listed for this step.
3) beta-Carotene <=> beta-Cryptoxanthin. beta-Carotene + 2 Reduced ferredoxin + H+ + Oxygen <=> beta-Cryptoxanthin + 2 Oxidized ferredoxin + H2O (R07558, EC 1.14.15.24). Catalysed by beta-carotene 3-hydroxylase: SULB_0697.
4) beta-Cryptoxanthin <=> Zeaxanthin. beta-Cryptoxanthin + 2 Reduced ferredoxin + H+ + Oxygen <=> Zeaxanthin + 2 Oxidized ferredoxin + H2O (R07559, EC 1.14.15.24). Catalysed by beta-carotene 3-hydroxylase: SULB_0697.

## Further reactions
  7,9,12-Octaketide intermediate 3 <=> Octaketide bicyclic intermediate. 7,9,12-Octaketide intermediate 3 <=> Octaketide bicyclic intermediate + H2O (R09305, EC 4.-.-.-). Catalysed by cyclase: SULB_0321.
  3-Oxo-OPC8-CoA <=> OPC6-CoA. OPC6-CoA + Acetyl-CoA <=> CoA + 3-Oxo-OPC8-CoA (R07891, EC 2.3.1.16). Catalysed by acetyl-CoA acyltransferase: SULB_0301.
  3-Oxo-OPC6-CoA <=> OPC4-CoA. OPC4-CoA + Acetyl-CoA <=> CoA + 3-Oxo-OPC6-CoA (R07895, EC 2.3.1.16). Catalysed by acetyl-CoA acyltransferase: SULB_0301.
  3-Oxo-OPC4-CoA <=> (+)-7-Isojasmonic acid CoA. (+)-7-Isojasmonic acid CoA + Acetyl-CoA <=> CoA + 3-Oxo-OPC4-CoA (R07899, EC 2.3.1.16). Catalysed by acetyl-CoA acyltransferase: SULB_0301.
  L-Glutamate <=> L-Glutamyl-tRNA(Glu). tRNA(Glu) + L-Glutamate + ATP <=> L-Glutamyl-tRNA(Glu) + Diphosphate + AMP (R05578, EC 6.1.1.17). Catalysed by glutamyl-tRNA synthetase: SULB_1108.
  2-Phosphoglycolate <=> Glycolate. 2-Phosphoglycolate + H2O <=> Glycolate + Orthophosphate (R01334, EC 3.1.3.18). Catalysed by phosphoglycolate phosphatase: SULB_1109.
  Glycolate + Oxygen <=> Glyoxylate + Hydrogen peroxide (R00475, EC 1.1.3.15). Catalysed by glycolate dehydrogenase FAD-linked subunit: SULB_0938, SULB_2214.
  Glyoxylate + L-Glutamate <=> 2-Oxoglutarate + Glycine. Glycine + 2-Oxoglutarate <=> Glyoxylate + L-Glutamate (R00372, EC 2.6.1.-). Catalysed by 2-aminoadipate transaminase: SULB_1120.
  Glycine <=> L-Serine. 5,10-Methylenetetrahydrofolate + Glycine + H2O <=> Tetrahydrofolate + L-Serine (R00945, EC 2.1.2.1). Catalysed by glycine hydroxymethyltransferase: SULB_1639.
  Glycine <=> Ammonia. Glycine + Tetrahydrofolate + NAD+ <=> 5,10-Methylenetetrahydrofolate + Ammonia + CO2 + NADH + H+ (R01221, EC 1.4.1.27). Catalysed by glycine cleavage system P protein (glycine dehydrogenase) subunit 1: SULB_1931; glycine cleavage system P protein (glycine dehydrogenase) subunit 2: SULB_1930; dihydrolipoyl dehydrogenase: SULB_0366, SULB_2127, SULB_2390, SULB_2421; glycine cleavage system T protein (aminomethyltransferase): gcvT (SULB_1932); glycine cleavage system H protein: gcvH (SULB_1933), SULB_2068, SULB_2111.
  D-Ribulose 5-phosphate <=> L-3,4-Dihydroxybutan-2-one 4-phosphate. D-Ribulose 5-phosphate <=> L-3,4-Dihydroxybutan-2-one 4-phosphate + Formate (R07281, EC 4.1.99.12). Catalysed by 3,4-dihydroxy 2-butanone 4-phosphate synthase: SULB_1427.
  5-Amino-6-(1-D-ribitylamino)uracil + L-3,4-Dihydroxybutan-2-one 4-phosphate <=> 6,7-Dimethyl-8-(D-ribityl)lumazine. 5-Amino-6-(1-D-ribitylamino)uracil + L-3,4-Dihydroxybutan-2-one 4-phosphate <=> 6,7-Dimethyl-8-(D-ribityl)lumazine + 2 H2O + Orthophosphate (R04457, EC 2.5.1.78). Catalysed by 6,7-dimethyl-8-ribityllumazine synthase: SULB_1425.
  6,7-Dimethyl-8-(D-ribityl)lumazine <=> Riboflavin. 2 6,7-Dimethyl-8-(D-ribityl)lumazine <=> Riboflavin + 5-Amino-6-(1-D-ribitylamino)uracil (R00066, EC 2.5.1.9). Catalysed by riboflavin synthase: SULB_1426.
  FMN <=> FAD. ATP + FMN <=> Diphosphate + FAD (R00161, EC 2.7.7.2). Catalysed by FAD synthetase: SULB_1963.
  Demethylmenaquinol <=> Menaquinol. Demethylmenaquinol + S-Adenosyl-L-methionine <=> Menaquinol + S-Adenosyl-L-homocysteine (R09736, EC 2.1.1.163). Catalysed by demethylmenaquinone methyltransferase / 2-methoxy-6-polyprenyl-1,4-benzoquinol methylase: SULB_2625.
  4-Hydroxybenzoate + all-trans-Polyprenyl diphosphate <=> 4-Hydroxy-3-polyprenylbenzoate. all-trans-Polyprenyl diphosphate + 4-Hydroxybenzoate <=> 4-Hydroxy-3-polyprenylbenzoate + Diphosphate (R05000, EC 2.5.1.39). Catalysed by 4-hydroxybenzoate polyprenyltransferase: SULB_1139.
  4-Hydroxy-3-polyprenylbenzoate <=> 2-Polyprenylphenol. 2-Polyprenylphenol + CO2 <=> 4-Hydroxy-3-polyprenylbenzoate (R04985, EC 4.1.1.98). Catalysed by 4-hydroxy-3-polyprenylbenzoate decarboxylase: SULB_1896; flavin prenyltransferase: SULB_1458.
  2-Methoxy-6-all-trans-polyprenyl-1,4-benzoquinol <=> 5-Methoxy-2-methyl-3-(all-trans-polyprenyl)benzene-1,4-diol. S-Adenosyl-L-methionine + 2-Methoxy-6-all-trans-polyprenyl-1,4-benzoquinol <=> S-Adenosyl-L-homocysteine + 5-Methoxy-2-methyl-3-(all-trans-polyprenyl)benzene-1,4-diol (R09737, EC 2.1.1.201). Catalysed by demethylmenaquinone methyltransferase / 2-methoxy-6-polyprenyl-1,4-benzoquinol methylase: SULB_2625.
  D-Fructose 6-phosphate <=> D-Mannose 6-phosphate. D-Mannose 6-phosphate <=> D-Fructose 6-phosphate (R00772, EC 5.3.1.8). Catalysed by glucose/mannose-6-phosphate isomerase: SULB_0095.
  D-Mannose 6-phosphate <=> D-Mannose 1-phosphate (R01818, EC 5.4.2.8). Catalysed by phosphomannomutase / phosphoglucomutase: glmM (SULB_1225).
  D-Mannose 1-phosphate <=> GDP-mannose. GTP + D-Mannose 1-phosphate <=> Diphosphate + GDP-mannose (R00885, EC 2.7.7.13). Catalysed by mannose-1-phosphate guanylyltransferase: SULB_1337.
